Organism: Mus musculus
Category: Metabolic

## Description
A triglyceride (TG, triacylglycerol, TAG, or triacylglyceride) is an ester derived from glycerol and three fatty acids. Triglycerides are the main constituents of body fat in humans and other animals, as well as vegetable fat. They are also present in the blood to enable the bidirectional transference of adipose fat and blood glucose from the liver, and are a major component of human skin oils (Wikipedia). De novo biosynthesis of triglycerides is also known as the phosphatidic acid pathway, and it is mainly associated with the liver and adipose tissue. All membrane-localized enzymes are coloured dark green in the image. First, dihydroxyacetone phosphate (or glycerone phosphate) from glycolysis is used by the cytosolic enzyme glycerol-3-phosphate dehydrogenase [NAD(+)] to synthesize sn-glycerol 3-phosphate. Second, the mitochondrial outer membrane enzyme glycerol-3-phosphate acyltransferase esterifies an acyl-group to the sn-1 position of sn-glycerol 3-phosphate to form 1-acyl-sn-glycerol 3-phosphate (lysophosphatidic acid or LPA). The next three steps are localized to the endoplasmic reticulum membrane. The enzyme 1-acyl-sn-glycerol-3-phosphate acyltransferase converts LPA into phosphatidic acid (1,2-diacyl-sn-glycerol 3-phosphate) by esterifying an acyl-group to the sn-2 position of the glycerol backbone. Next, magnesium-dependent phosphatidate phosphatase catalyzes the conversion of phosphatidic acid into diacylglycerol. Last, the enzyme diacylglycerol O-acyltransferase synthesizes triacylglycerol from diacylglycerol and a fatty acyl-CoA.

## Reactions and transport
1. NADH + Dihydroxyacetone phosphate + Hydrogen Ion => NAD + Glycerol 3-phosphate; enzyme: Glycerol-3-phosphate dehydrogenase [NAD(+)], cytoplasmic (Gpd1)
2. Linoleoyl-CoA + Glycerol 3-phosphate => Coenzyme A + LPA(18:2(9Z,12Z)/0:0); enzyme: Glycerol-3-phosphate acyltransferase 1, mitochondrial (Gpam)
3. Transport: LPA(18:2(9Z,12Z)/0:0) [Mitochondrial Outer Membrane] => LPA(18:2(9Z,12Z)/0:0) [Endoplasmic Reticulum Membrane]
4. LPA(18:2(9Z,12Z)/0:0) + Eicosatetraenoyl-CoA => Coenzyme A + PA(18:2(9Z,12Z)/20:4(8Z,11Z,14Z,17Z)); enzyme: 1-acyl-sn-glycerol-3-phosphate acyltransferase beta (Agpat2)
5. Water + PA(18:2(9Z,12Z)/20:4(8Z,11Z,14Z,17Z)) => DG(18:2(9Z,12Z)/20:4(8Z,11Z,14Z,17Z)/0:0) + Phosphate; enzyme: Phosphatidate phosphatase LPIN1 (Lpin1)
6. Clupanodonoyl-CoA + DG(18:2(9Z,12Z)/20:4(8Z,11Z,14Z,17Z)/0:0) => Coenzyme A + TG(18:2(9Z,12Z)/20:4(8Z,11Z,14Z,17Z)/22:5(7Z,10Z,13Z,16Z,19Z)); enzyme: Diacylglycerol O-acyltransferase 1 (Dgat1)

## Linked pathways
Glycolysis via Dihydroxyacetone phosphate

## Proteins
Diacylglycerol O-acyltransferase 1 (Dgat1, Q9Z2A7); Glycerol-3-phosphate acyltransferase 1, mitochondrial (Gpam, Q61586); Phosphatidate phosphatase LPIN1 (Lpin1, Q91ZP3); 1-acyl-sn-glycerol-3-phosphate acyltransferase beta (Agpat2, Q8K3K7); Glycerol-3-phosphate dehydrogenase [NAD(+)], cytoplasmic (Gpd1, P13707)

## Metabolites
Clupanodonoyl-CoA; Coenzyme A; DG(18:2(9Z,12Z)/20:4(8Z,11Z,14Z,17Z)/0:0); Dihydroxyacetone phosphate; Eicosatetraenoyl-CoA; Glycerol 3-phosphate; Hydrogen Ion; LPA(18:2(9Z,12Z)/0:0); Linoleoyl-CoA; NAD; NADH; PA(18:2(9Z,12Z)/20:4(8Z,11Z,14Z,17Z)); Phosphate; TG(18:2(9Z,12Z)/20:4(8Z,11Z,14Z,17Z)/22:5(7Z,10Z,13Z,16Z,19Z)); Water

Pathway: De Novo Triacylglycerol Biosynthesis TG(18:2(9Z,12Z)/20:4(8Z,11Z,14Z,17Z)/22:5(7Z,10Z,13Z,16Z,19Z)) (SMP0066798, PW067808)